# De Novo Triacylglycerol Biosynthesis TG(22:0/i-17:0/10:0) (PW144033)

Organism: Mus musculus
Category: Metabolic
Propagated by homology from PW037526

## Description
A triglyceride (TG, triacylglycerol, TAG, or triacylglyceride) is an ester derived from glycerol and three fatty acids. Triglycerides are the main constituents of body fat in humans and other animals, as well as vegetable fat. They are also present in the blood to enable the bidirectional transference of adipose fat and blood glucose from the liver, and are a major component of human skin oils. (Wikipedia) De novo biosynthesis of triglycerides is also known as the phosphatidic acid pathway, and it is mainly associated with the liver and adipose tissue. All membrane-localized enzymes are coloured dark green in the image. First, dihydroxyacetone phosphate (or glycerone phosphate) from glycolysis is used by the cytosolic enzyme glycerol-3-phosphate dehydrogenase [NAD(+)] to synthesize sn-glycerol 3-phosphate. Second, the mitochondrial outer membrane enzyme glycerol-3-phosphate acyltransferase esterifies an acyl-group to the sn-1 position of sn-glycerol 3-phosphate to form 1-acyl-sn-glycerol 3-phosphate (lysophosphatidic acid or LPA). The next three steps are localized to the endoplasmic reticulum membrane. The enzyme 1-acyl-sn-glycerol-3-phosphate acyltransferase converts LPA into phosphatidic acid (1,2-diacyl-sn-glycerol 3-phosphate) by esterifying an acyl-group to the sn-2 position of the glycerol backbone. Next, magnesium-dependent phosphatidate phosphatase catalyzes the conversion of phosphatidic acid into diacylglycerol. Last, the enzyme diacylglycerol O-acyltransferase synthesizes triacylglycerol from diacylglycerol and a fatty acyl-CoA.

## Proteins
Glycerol-3-phosphate dehydrogenase [NAD(+)], cytoplasmic (Gpd1, P13707); Glycerol-3-phosphate dehydrogenase [NAD(+)], cytoplasmic (Gpd1, Q5DTS5); Glycerol-3-phosphate acyltransferase; 1-acyl-sn-glycerol-3-phosphate acyltransferase

## Genes in the diagram
Gpam, Agpat1, Lpin1, Dgat1

## Metabolites
Coenzyme A; Decanoyl-CoA; DG(22:0/i-17:0/0:0); Dihydroxyacetone phosphate; Docosanoyl-CoA; Glycerol 3-phosphate; Hydrogen Ion; Isoheptadecanoyl-CoA; LysoPA(22:0/0:0); NAD; NADH; PA(22:0/i-17:0); Phosphate; TG(22:0/i-17:0/10:0); Water

## Reactions among these elements
1. Dihydroxyacetone phosphate + NADH => Glycerol 3-phosphate + NAD; enzyme: Glycerol-3-phosphate dehydrogenase [NAD(+)], cytoplasmic (Gpd1)
2. Docosanoyl-CoA + Glycerol 3-phosphate => Coenzyme A + LysoPA(22:0/0:0); enzyme: Glycerol-3-phosphate acyltransferase (Gpam)
3. LysoPA(22:0/0:0) + Isoheptadecanoyl-CoA => Coenzyme A + PA(22:0/i-17:0); enzyme: 1-Acyl-sn-glycerol-3-phosphate acyltransferase (Agpat2)
4. PA(22:0/i-17:0) + Water => DG(22:0/i-17:0/0:0) + Phosphate; enzyme: Phosphatidate phosphatase (Lpin1)
5. DG(22:0/i-17:0/0:0) + Decanoyl-CoA => TG(22:0/i-17:0/10:0) + Coenzyme A; enzyme: Diacylglycerol O-acyltransferase